Pathway: Phenylalanine, tyrosine and tryptophan biosynthesis - Aeromonas sp. 1805
KEGG pathway aerz00400
Organism: Aeromonas sp. 1805 (Prokaryotes > Bacteria > other Gammaproteobacteria > Aeromonas)
The steps and any description are KEGG's general ones. This genome's genes are matched to them by orthology.
Class: Metabolism > Amino acid metabolism

Shikimate pathway, phosphoenolpyruvate + erythrose-4P => chorismate (module M00022, complete in this genome)
1. Phosphoenolpyruvate + D-Erythrose 4-phosphate => 2-Dehydro-3-deoxy-D-arabino-heptonate 7-phosphate. Phosphoenolpyruvate + D-Erythrose 4-phosphate + H2O <=> 2-Dehydro-3-deoxy-D-arabino-heptonate 7-phosphate + Orthophosphate (R01826, EC 2.5.1.54). Catalysed by 3-deoxy-7-phosphoheptulonate synthase: E5E96_00425, E5E96_15885, aroG (E5E96_19985), E5E96_21925.
2. 2-Dehydro-3-deoxy-D-arabino-heptonate 7-phosphate => 3-Dehydroquinate. 2-Dehydro-3-deoxy-D-arabino-heptonate 7-phosphate <=> 3-Dehydroquinate + Orthophosphate (R03083, EC 4.2.3.4). Catalysed by 3-dehydroquinate synthase: aroB (E5E96_01455).
3. 3-Dehydroquinate <=> 3-Dehydroshikimate. 3-Dehydroquinate <=> 3-Dehydroshikimate + H2O (R03084, EC 4.2.1.10). Catalysed by 3-dehydroquinate dehydratase II: aroQ (E5E96_02245).
4. 3-Dehydroshikimate <=> Shikimate. Shikimate + NADP+ <=> 3-Dehydroshikimate + NADPH + H+ (R02413, EC 1.1.1.25). Catalysed by shikimate dehydrogenase: aroE (E5E96_08540).
5. Shikimate => Shikimate 3-phosphate. ATP + Shikimate <=> ADP + Shikimate 3-phosphate (R02412, EC 2.7.1.71). Catalysed by shikimate kinase: aroK (E5E96_01460).
6. Shikimate 3-phosphate <=> 5-O-(1-Carboxyvinyl)-3-phosphoshikimate. Phosphoenolpyruvate + Shikimate 3-phosphate <=> Orthophosphate + 5-O-(1-Carboxyvinyl)-3-phosphoshikimate (R03460, EC 2.5.1.19). Catalysed by 3-phosphoshikimate 1-carboxyvinyltransferase: aroA (E5E96_19990).
7. 5-O-(1-Carboxyvinyl)-3-phosphoshikimate => Chorismate. 5-O-(1-Carboxyvinyl)-3-phosphoshikimate <=> Chorismate + Orthophosphate (R01714, EC 4.2.3.5). Catalysed by chorismate synthase: aroC (E5E96_18155).

Tryptophan biosynthesis, chorismate => tryptophan (module M00023, complete in this genome)
1. Chorismate => Anthranilate. Chorismate + Ammonia <=> Anthranilate + Pyruvate + H2O (R00985, EC 4.1.3.27). Catalysed by anthranilate synthase component I: E5E96_00090; anthranilate synthase component II: E5E96_00095. Alternatively: Chorismate + L-Glutamine <=> Anthranilate + Pyruvate + L-Glutamate (R00986, EC 4.1.3.27). Catalysed by anthranilate synthase component I: E5E96_00090; anthranilate synthase component II: E5E96_00095.
2. Anthranilate <=> N-(5-Phospho-D-ribosyl)anthranilate. N-(5-Phospho-D-ribosyl)anthranilate + Diphosphate <=> Anthranilate + 5-Phospho-alpha-D-ribose 1-diphosphate (R01073, EC 2.4.2.18). Catalysed by anthranilate phosphoribosyltransferase: trpD (E5E96_00100).
3. N-(5-Phospho-D-ribosyl)anthranilate <=> 1-(2-Carboxyphenylamino)-1-deoxy-D-ribulose 5-phosphate (R03509, EC 5.3.1.24). Catalysed by indole-3-glycerol phosphate synthase / phosphoribosylanthranilate isomerase: trpCF (E5E96_00105).
4. 1-(2-Carboxyphenylamino)-1-deoxy-D-ribulose 5-phosphate <=> Indoleglycerol phosphate. 1-(2-Carboxyphenylamino)-1-deoxy-D-ribulose 5-phosphate <=> Indoleglycerol phosphate + CO2 + H2O (R03508, EC 4.1.1.48). Catalysed by indole-3-glycerol phosphate synthase / phosphoribosylanthranilate isomerase: trpCF.
5. Indoleglycerol phosphate <=> L-Tryptophan. L-Serine + Indoleglycerol phosphate <=> L-Tryptophan + D-Glyceraldehyde 3-phosphate + H2O (R02722, EC 4.2.1.20). Catalysed by tryptophan synthase alpha chain: trpA (E5E96_00115); tryptophan synthase beta chain: trpB (E5E96_00110).

Phenylalanine biosynthesis, chorismate => phenylpyruvate => phenylalanine (module M00024, complete in this genome)
1. Chorismate <=> Prephenate (R01715, EC 5.4.99.5). Catalysed by chorismate mutase / prephenate dehydratase: pheA (E5E96_12785); chorismate mutase / prephenate dehydrogenase: tyrA (E5E96_15890).
2. Prephenate => Phenylpyruvate. Prephenate <=> Phenylpyruvate + H2O + CO2 (R01373, EC 4.2.1.51). Catalysed by chorismate mutase / prephenate dehydratase: pheA.
3. Phenylpyruvate <=> L-Phenylalanine. L-Phenylalanine + 2-Oxoglutarate <=> Phenylpyruvate + L-Glutamate (R00694, EC 2.6.1.1, 2.6.1.57, 2.6.1.9). Catalysed by aspartate aminotransferase: E5E96_15575; histidinol-phosphate aminotransferase: hisC (E5E96_19020); aromatic-amino-acid transaminase: E5E96_10405.

Tyrosine biosynthesis, chorismate => HPP => tyrosine (module M00025, complete in this genome)
1. Chorismate <=> Prephenate. Reaction R01715 (pheA, tyrA), as in step 1 of module M00024.
2. Prephenate <=> 3-(4-Hydroxyphenyl)pyruvate. Prephenate + NAD+ <=> 3-(4-Hydroxyphenyl)pyruvate + CO2 + NADH + H+ (R01728, EC 1.3.1.12). Catalysed by chorismate mutase / prephenate dehydrogenase: tyrA.
3. 3-(4-Hydroxyphenyl)pyruvate <=> L-Tyrosine. L-Tyrosine + 2-Oxoglutarate <=> 3-(4-Hydroxyphenyl)pyruvate + L-Glutamate (R00734, EC 2.6.1.1, 2.6.1.57, 2.6.1.9). Catalysed by aspartate aminotransferase: E5E96_15575; histidinol-phosphate aminotransferase: hisC; aromatic-amino-acid transaminase: E5E96_10405.

Further reactions
  Prephenate => L-Arogenate. Oxaloacetate + L-Arogenate <=> L-Aspartate + Prephenate (R01731, EC 2.6.1.57). Catalysed by aromatic-amino-acid transaminase: E5E96_10405.
  L-Arogenate => L-Phenylalanine. L-Arogenate <=> L-Phenylalanine + H2O + CO2 (R00691, EC 4.2.1.51). Catalysed by chorismate mutase / prephenate dehydratase: pheA.
  Indoleglycerol phosphate <=> Indole. Indoleglycerol phosphate <=> Indole + D-Glyceraldehyde 3-phosphate (R02340, EC 4.2.1.20). Catalysed by tryptophan synthase alpha chain: trpA; tryptophan synthase beta chain: trpB.
  Indole => L-Tryptophan. L-Serine + Indole <=> L-Tryptophan + H2O (R00674, EC 4.2.1.20). Catalysed by tryptophan synthase alpha chain: trpA; tryptophan synthase beta chain: trpB.
  L-Phenylalanine => L-Tyrosine. Tetrahydrobiopterin + L-Phenylalanine + Oxygen <=> Dihydrobiopterin + L-Tyrosine + H2O (R01795, EC 1.14.16.1). Catalysed by phenylalanine-4-hydroxylase: E5E96_17115.

Modules complete in this genome
  Shikimate pathway, phosphoenolpyruvate + erythrose-4P => chorismate (M00022)
  Tryptophan biosynthesis, chorismate => tryptophan (M00023)
  Phenylalanine biosynthesis, chorismate => phenylpyruvate => phenylalanine (M00024)
  Tyrosine biosynthesis, chorismate => HPP => tyrosine (M00025)
